One subsystem of KBase model GCF_000006685.1, a genome-scale metabolic model of Chlamydia muridarum str. Nigg: 10 reactions and 7 genes.
The model file names no subsystems; reactions are grouped by the subsystem or pathway that their identifiers have in BiGG, VMH, KEGG or MetaCyc, so a group may be only a fragment of its pathway.

- Glyceraldehyde3-phosphate + Sedoheptulose7-phosphate <=> D-fructose-6-phosphate + D-Erythrose4-phosphate in the cytosol. sedoheptulose-7-phosphate:D-glyceraldehyde-3-phosphate glyceronetransferase (EC 2.2.1.2), encoded by tal [TC_RS02970].
- Glyceraldehyde3-phosphate + Sedoheptulose7-phosphate <=> ribose-5-phosphate + D-Xylulose5-phosphate in the cytosol. Sedoheptulose-7-phosphate:D-glyceraldehyde-3-phosphate glycolaldehyde transferase (EC 2.2.1.1), encoded by tkt [TC_RS00690].
- ribose-5-phosphate <=> D-Ribulose5-phosphate in the cytosol. D-ribose-5-phosphate aldose-ketose-isomerase (EC 5.3.1.6), encoded by rpiA [TC_RS02440].
- D-Ribulose5-phosphate <=> D-Xylulose5-phosphate in the cytosol. D-Ribulose-5-phosphate 3-epimerase (EC 5.1.3.1), encoded by rpe [TC_RS01975].
- ADP + H+ + ribose-5-phosphate => ATP + D-Ribose in the cytosol. ATP:D-ribose 5-phosphotransferase (EC 2.7.1.15), no gene assigned.
- ATP + ribose-5-phosphate => AMP + H+ + PRPP in the cytosol. ATP:D-ribose-5-phosphate diphosphotransferase (EC 2.7.6.1), no gene assigned.
- NADP + beta-D-Glucose 6-phosphate <=> NADPH + H+ + 6-phospho-D-glucono-1-5-lactone in the cytosol. beta-D-Glucose-6-phosphate:NADP+ 1-oxoreductase (EC 1.1.1.49), encoded by zwf [TC_RS02290].
- H2O + 6-phospho-D-glucono-1-5-lactone => H+ + 6-Phospho-D-gluconate in the cytosol. 6-Phospho-D-glucono-1,5-lactone lactonohydrolase (EC 3.1.1.31), encoded by pgl [TC_RS02295].
- NADP + 6-Phospho-D-gluconate => NADPH + CO2 + D-Ribulose5-phosphate in the cytosol. 6-Phospho-D-gluconate:NADP+ 2-oxidoreductase (decarboxylating) (EC 1.1.1.351, 1.1.1.44), encoded by gnd [TC_RS01680].
- D-arabino-6-Phospho-hex-3-ulose => Formaldehyde + D-Ribulose5-phosphate in the cytosol. D-arabino-hex-3-ulose-6-phosphate formaldehyde-lyase (D-ribulose-5-phosphate-forming) (EC 4.1.2.43), no gene assigned.

Subsystem: Pentose phosphate pathway